Antarctobacter_heliothermus (AuReMe/HoloInteract): adenosylcobinamide-GDP salvage from cobinamide I
Organism: Antarctobacter heliothermus
3 reactions and 1 gene.
The model file names no subsystems; reactions are grouped by the subsystem or pathway that their identifiers have in BiGG, VMH, KEGG or MetaCyc, so a group may be only a fragment of its pathway.

reaction | equation | compartment | EC | gene rule | PMID
COBINAMIDEKIN-RXN: Adenosyl cobinamide kinase | adenosylcobinamide + ATP -> H+ + adenosyl-cobinamide phosphate + ADP | cytosol | - | BSI__Pflu_U_BE1__k141_174461_3 | -
COBINPGUANYLYLTRANS-RXN: Adenosyl cobinamide phosphate guanyltransferase | H+ + adenosyl-cobinamide phosphate + GTP -> adenosylcobinamide-GDP + diphosphate | cytosol | - | BSI__Pflu_U_BE1__k141_174461_3 | -
RXN-19338 | a [reduced flavoprotein] + 2 [corrinoid adenosyltranferase]-cob(II)inamide -> an [oxidized flavoprotein] + 2 H+ + 2 [corrinoid adenosyltranferase]-cob(I)inamide | cytosol | - | - | -